One subsystem of EMBL GEMs Alistipes shahii WAL 8301, a genome-scale metabolic model of Alistipes shahii WAL 8301: 78 reactions and 30 genes.
The model file names no subsystems; reactions are grouped by the subsystem or pathway that their identifiers have in BiGG, VMH, KEGG or MetaCyc, so a group may be only a fragment of its pathway.

1. Adenylate kinase, EC 2.7.4.3
   AMP + ATP ⇌ 2 ADP  (cytosol)
   Genes: NQ492_RS09425

2. Adentylate kinase (GTP), EC 2.7.4.4
   AMP + GTP ⇌ ADP + GDP  (cytosol)
   Genes: NQ492_RS09425

3. AMP nucleosidase, EC 3.2.2.4
   AMP + H2O → Adenine + Alpha-D-Ribose 5-phosphate  (cytosol)

4. Adenine phosphoribosyltransferase, EC 2.4.2.8
   Adenine + 5-Phospho-alpha-D-ribose 1-diphosphate → AMP + Diphosphate  (cytosol)
   Genes: hpt

5. Purine-nucleoside phosphorylase (Adenosine), EC 2.4.2.1
   Adenosine + Phosphate ⇌ Adenine + Alpha-D-Ribose 1-phosphate  (cytosol)
   Genes: NQ492_RS02925

6. Purine-nucleoside phosphorylase (Deoxyadenosine), EC 2.4.2.1
   Deoxyadenosine + Phosphate ⇌ 2-Deoxy-D-ribose 1-phosphate + Adenine  (cytosol)
   Genes: NQ492_RS02925

7. Deoxyuridine phosphorylase, EC 2.4.2.4
   Deoxyuridine + Phosphate ⇌ 2-Deoxy-D-ribose 1-phosphate + Uracil  (cytosol)
   Genes: NQ492_RS02925

8. Purine-nucleoside phosphorylase (Deoxyguanosine), EC 2.4.2.4
   Deoxyguanosine + Phosphate ⇌ 2-Deoxy-D-ribose 1-phosphate + Guanine  (cytosol)
   Genes: NQ492_RS02925

9. Purine-nucleoside phosphorylase (Deoxyinosine), EC 2.4.2.4
   Deoxyinosine + Phosphate ⇌ 2-Deoxy-D-ribose 1-phosphate + Hypoxanthine  (cytosol)
   Genes: NQ492_RS02925

10. Hypoxanthine phosphoribosyltransferase (Hypoxanthine), EC 2.4.2.8
   Hypoxanthine + 5-Phospho-alpha-D-ribose 1-diphosphate → IMP + Diphosphate  (cytosol)
   Genes: hpt

11. 5'-nucleotidase (IMP), EC 3.1.3.5
   H2O + IMP → Inosine + Phosphate  (cytosol)
   Genes: WP_015547021.1

12. Insosine kinase, EC 2.7.1.73
   ATP + Inosine → ADP + H+ + IMP  (cytosol)

13. Purine-nucleoside phosphorylase (Inosine), EC 2.4.2.15
   Inosine + Phosphate ⇌ Hypoxanthine + Alpha-D-Ribose 1-phosphate  (cytosol)
   Genes: NQ492_RS02925

14. Purine-nucleoside phosphorylase (Guanosine), EC 2.4.2.15
   Guanosine + Phosphate ⇌ Guanine + Alpha-D-Ribose 1-phosphate  (cytosol)
   Genes: NQ492_RS02925

15. Guanine phosphoribosyltransferase, EC 2.4.2.8
   Guanine + 5-Phospho-alpha-D-ribose 1-diphosphate → GMP + Diphosphate  (cytosol)
   Genes: hpt

16. Guanylate kinase (GMP:ATP), EC 2.7.4.8
   ATP + GMP ⇌ ADP + GDP  (cytosol)
   Genes: gmk

17. 5'-nucleotidase (GMP), EC 3.1.3.5
   GMP + H2O → Guanosine + Phosphate  (cytosol)
   Genes: WP_015547021.1 or NQ492_RS09380

18. Guanosine kinase, EC 2.7.1.73
   ATP + Guanosine → ADP + GMP + H+  (cytosol)

19. Purine-nucleoside phosphorylase (Xanthosine), EC 2.4.2.1
   Phosphate + Xanthosine ⇌ Alpha-D-Ribose 1-phosphate + Xanthine  (cytosol)
   Genes: NQ492_RS02925

20. Pyrimidine-nucleoside phosphorylase (uracil), EC 2.4.2.3
   Phosphate + Uridine ⇌ Alpha-D-Ribose 1-phosphate + Uracil  (cytosol)
   Genes: NQ492_RS15070

21. Uracil phosphoribosyltransferase, EC 2.4.2.9
   5-Phospho-alpha-D-ribose 1-diphosphate + Uracil → Diphosphate + UMP  (cytosol)
   Genes: upp

22. 5'-nucleotidase (UMP), EC 3.1.3.5
   H2O + UMP → Phosphate + Uridine  (cytosol)
   Genes: WP_015547021.1 or NQ492_RS09380

23. Uridine kinase  ATPUridine, EC 2.7.1.48
   ATP + Uridine → ADP + H+ + UMP  (cytosol)
   Genes: udk or NQ492_RS09375

24. UMP kinase, EC 2.7.4.4
   ATP + UMP ⇌ ADP + UDP  (cytosol)
   Genes: pyrH or cmk

25. Uridine kinase (GTP:Uridine), EC 2.7.1.48
   GTP + Uridine → GDP + H+ + UMP  (cytosol)
   Genes: udk or NQ492_RS09375

26. Xanthine phosphoribosyltransferase, EC 2.4.2.8
   5-Phospho-alpha-D-ribose 1-diphosphate + Xanthine → Diphosphate + Xanthosine 5'-phosphate  (cytosol)
   Genes: hpt

27. 5'-nucleotidase (XMP), EC 3.1.3.5
   H2O + Xanthosine 5'-phosphate → Phosphate + Xanthosine  (cytosol)
   Genes: WP_015547021.1 or NQ492_RS09380

28. Ap4A synthetase, EC 2.7.7
   2 ATP + H+ → P1,P4-Bis(5'-adenosyl) tetraphosphate + Diphosphate  (cytosol)
   Genes: lysS

29. Ap4A hydrolase, EC 3.6.1.41
   P1,P4-Bis(5'-adenosyl) tetraphosphate + H2O → 2 ADP + 2 H+  (cytosol)

30. ATP amine hydrolysis (spontaneous), EC 3.5.4.18
   ATP + H+ + H2O → ITP + Ammonium  (cytosol)
   Genes: none (spontaneous)

31. Adentylate kinase (ITP)
   AMP + ITP ⇌ ADP + IDP  (cytosol)
   Genes: NQ492_RS09425

32. Nucleoside-triphosphatase (ITP), EC 3.6.1.5
   H2O + ITP → H+ + IDP + Phosphate  (cytosol)
   Genes: rsgA

33. Nucleoside triphosphate pyrophosphorylase (itp), EC 3.6.1.8
   H2O + ITP → H+ + IMP + Diphosphate  (cytosol)
   Genes: rdgB

34. Cytosine deaminase, EC 3.5.4.1
   Cytosine + H+ + H2O → Ammonium + Uracil  (cytosol)
   Genes: NQ492_RS10995

35. Cytidylate kinase (CMP), EC 2.7.4.25
   ATP + CMP ⇌ ADP + CDP  (cytosol)
   Genes: cmk

36. Ribonucleoside-diphosphate reductase (CDP), EC 1.17.4.1
   CDP + Reduced thioredoxin → DCDP + H2O + Oxidized thioredoxin  (cytosol)
   Genes: NQ492_RS09220 or trxA

37. Cytidylate kinase (dCMP), EC 2.7.4.25
   ATP + DCMP ⇌ ADP + DCDP  (cytosol)
   Genes: cmk

38. Nucleoside-diphosphate kinase (ATP:dCDP), EC 2.7.4.6
   ATP + DCDP ⇌ ADP + DCTP  (cytosol)

39. Deoxyadenylate kinase, EC 2.7.4.3
   ATP + DAMP ⇌ ADP + DADP  (cytosol)
   Genes: NQ492_RS09425 or NQ492_RS04860

40. Deoxyguanylate kinase (dGMP:ATP), EC 2.7.4.8
   ATP + DGMP ⇌ ADP + DGDP  (cytosol)
   Genes: gmk

41. GTP diphosphohydrolase, EC 3.6.1.5
   GTP + 2 H2O → GMP + 2 H+ + 2 Phosphate  (cytosol)
   Genes: NQ492_RS06795

42. GTP amine hydrolysis (spontaneous)
   GTP + H+ + H2O → Ammonium + XTP  (cytosol)
   Genes: none (spontaneous)

43. Nucleoside triphosphate pyrophosphorylase (xtp), EC 3.6.1.66
   H2O + XTP → H+ + Diphosphate + Xanthosine 5'-phosphate  (cytosol)
   Genes: rdgB

44. Nucleoside-diphosphate kinase (ATP:UDP), EC 2.7.4.6
   ATP + UDP ⇌ ADP + UTP  (cytosol)

45. Ribonucleoside triphosphate reductase  UTP, EC 1.17.4.2
   Reduced thioredoxin + UTP → DUTP + H2O + Oxidized thioredoxin  (cytosol)
   Genes: NQ492_RS13615 or nrdD or NQ492_RS00320

46. DUTP diphosphatase, EC 3.6.1.23
   DUTP + H2O → DUMP + H+ + Diphosphate  (cytosol)

47. 5'-nucleotidase (dUMP), EC 3.1.3.89
   DUMP + H2O → Deoxyuridine + Phosphate  (cytosol)
   Genes: WP_015547021.1 or NQ492_RS09380

48. Deoxyuridine kinase (ATP:Deoxyuridine), EC 2.7.1.21
   ATP + Deoxyuridine → ADP + DUMP + H+  (cytosol)
   Genes: NQ492_RS08340

49. Thymidylate synthase, EC 2.1.1.45
   DUMP + 5,10-Methylenetetrahydrofolate → 7,8-Dihydrofolate + DTMP  (cytosol)
   Genes: thyA

50. DTMP kinase, EC 2.7.4.9
   ATP + DTMP ⇌ ADP + DTDP  (cytosol)
   Genes: NQ492_RS00905

51. Nucleoside-diphosphate kinase (ATP:dTDP), EC 2.7.4.6
   ATP + DTDP ⇌ ADP + DTTP  (cytosol)

52. 5'-nucleotidase (dTMP), EC 3.1.3.89
   DTMP + H2O → Phosphate + Thymidine  (cytosol)
   Genes: WP_015547021.1 or NQ492_RS09380

53. Thymidine kinase (ATP:thymidine), EC 2.7.1.21
   ATP + Thymidine → ADP + DTMP + H+  (cytosol)
   Genes: NQ492_RS08340

54. Uridylate kinase (dUMP), EC 2.7.4.9
   ATP + DUMP ⇌ ADP + DUDP  (cytosol)
   Genes: pyrH or cmk

55. Nucleoside-diphosphate kinase (ATP:dUDP), EC 2.7.4.6
   ATP + DUDP ⇌ ADP + DUTP  (cytosol)

56. Nicotinate-nucleotide adenylyltransferase, EC 2.7.7.18
   ATP + H+ + Nicotinate D-ribonucleotide ⇌ Deamino-NAD+ + Diphosphate  (cytosol)
   Genes: NQ492_RS15980

57. 5'-nucleotidase (dCMP), EC 3.1.3.89
   DCMP + H2O → Deoxycytidine + Phosphate  (cytosol)
   Genes: WP_015547021.1 or NQ492_RS09380

58. Deoxycytidine deaminase, EC 3.5.4.5
   Deoxycytidine + H+ + H2O → Deoxyuridine + Ammonium  (cytosol)
   Genes: NQ492_RS07075

59. 5'-nucleotidase (CMP), EC 3.1.3.91
   CMP + H2O → Cytidine + Phosphate  (cytosol)
   Genes: WP_015547021.1 or NQ492_RS09380

60. Cytidine deaminase, EC 3.5.4.5
   Cytidine + H+ + H2O → Ammonium + Uridine  (cytosol)
   Genes: NQ492_RS07075

61. ATP:cytidine 5'-phosphotransferase, EC 2.7.1.48
   ATP + Cytidine → ADP + CMP + H+  (cytosol)
   Genes: udk

62. Cytidine kinase (GTP), EC 2.7.1.48
   Cytidine + GTP → CMP + GDP + H+  (cytosol)
   Genes: udk or NQ492_RS09375

63. 5'-nucleotidase (dAMP), EC 3.1.3.89
   DAMP + H2O → Deoxyadenosine + Phosphate  (cytosol)
   Genes: WP_015547021.1 or NQ492_RS09380

64. Deoxyadenosine deaminase, EC 3.5.4.4
   Deoxyadenosine + H+ + H2O → Deoxyinosine + Ammonium  (cytosol)

65. 5'-nucleotidase (AMP), EC 3.1.3.5
   AMP + H2O → Adenosine + Phosphate  (cytosol)
   Genes: WP_015547021.1 or NQ492_RS09380

66. Adenosine kinase, EC 2.7.1.74
   Adenosine + ATP → ADP + AMP + H+  (cytosol)
   Genes: NQ492_RS12240 or NQ492_RS09425 or NQ492_RS04250

67. 5'-nucleotidase (dGMP), EC 3.1.3.89
   DGMP + H2O → Deoxyguanosine + Phosphate  (cytosol)
   Genes: WP_015547021.1 or NQ492_RS09380

68. Nucleoside-triphosphatase (GTP), EC 3.6.5.6
   GTP + H2O → GDP + H+ + Phosphate  (cytosol)
   Genes: rsgA

69. Nucleoside-triphosphatase (CTP), EC 3.6.1.5
   CTP + H2O → CDP + H+ + Phosphate  (cytosol)
   Genes: rsgA

70. Ribonucleoside-diphosphate reductase (ADP), EC 1.17.4.1
   ADP + Reduced thioredoxin → DADP + H2O + Oxidized thioredoxin  (cytosol)
   Genes: NQ492_RS09220 or trxA

71. Ribonucleoside-diphosphate reductase (GDP), EC 1.17.4.1
   GDP + Reduced thioredoxin → DGDP + H2O + Oxidized thioredoxin  (cytosol)
   Genes: NQ492_RS09220 or trxA

72. Ribonucleoside-diphosphate reductase (UDP), EC 1.17.4.1
   Reduced thioredoxin + UDP → DUDP + H2O + Oxidized thioredoxin  (cytosol)
   Genes: NQ492_RS09220 or trxA

73. Ribonucleoside triphosphate reductase  ATP, EC 1.17.4.2
   ATP + Reduced thioredoxin → DATP + H2O + Oxidized thioredoxin  (cytosol)
   Genes: NQ492_RS13615 or nrdD or NQ492_RS00320

74. DATP amine hydrolysis (spontaneous)
   DATP + H+ + H2O → DITP + Ammonium  (cytosol)
   Genes: none (spontaneous)

75. Nucleoside triphosphate pyrophosphorylase (ditp), EC 3.6.1.66
   DITP + H2O → DIMP + H+ + Diphosphate  (cytosol)
   Genes: rdgB

76. 5'-nucleotidase (dIMP)
   DIMP + H2O → Deoxyinosine + Phosphate  (cytosol)

77. Ribonucleoside triphosphate reductase  GTP, EC 1.17.4.2
   GTP + Reduced thioredoxin → DGTP + H2O + Oxidized thioredoxin  (cytosol)
   Genes: NQ492_RS13615 or nrdD or NQ492_RS00320

78. Ribonucleoside triphosphate reductase  CTP, EC 1.17.4.2
   CTP + Reduced thioredoxin → DCTP + H2O + Oxidized thioredoxin  (cytosol)
   Genes: NQ492_RS13615 or nrdD or NQ492_RS00320

Genes: NQ492_RS09425, NQ492_RS12240, NQ492_RS04250, hpt, lysS, NQ492_RS10995, NQ492_RS07075, udk, NQ492_RS09375, cmk, NQ492_RS04860, gmk, NQ492_RS00905, NQ492_RS08340, NQ492_RS02925, NQ492_RS06795, NQ492_RS15980, WP_015547021.1, NQ492_RS09380, rsgA, rdgB, NQ492_RS15070, NQ492_RS09220, trxA, NQ492_RS13615, nrdD, NQ492_RS00320, thyA, pyrH, upp

Subsystem: Nucleotide Salvage Pathway